Glycosphingolipid metabolism in an organism or community that the file does not name
Subsystem of bigg_universe (cdanielmachado/carveme), a genome-scale metabolic model of an organism or community that the file does not name. It holds 81 reactions.
The model file names no subsystems; reactions are grouped by the subsystem or pathway that their identifiers have in BiGG, VMH, KEGG or MetaCyc, so a group may be only a fragment of its pathway.

1. Galactosylceramidase (HMR_0793)
   Galactocerebroside (homo sapiens) + H2O <-> Ceramide (homo sapiens) + D-Glucose  (lysosome)

2. 3-Galactosyl-N-Acetylglucosaminide 4-Alpha-L-Fucosyltransferase (HMR_0873)
   (Gal)3 (Glc)1 (GlcNAc)1 (LFuc)2 (Cer)1 + GDP + H+ <-> Type IB glycolipid + GDP-L-fucose  (cytosol)

3. Fucosylgalactoside 3-Alpha-Galactosyltransferase (HMR_0868)
   Fuc-alpha1->2Gal-beta1->3GlcNAc-beta1->3Gal-beta1->4Glc-beta1-1'Cer + UDPgalactose <-> Type IB glycolipid + H+ + UDP  (cytosol)

4. Galactoside 2-Alpha-L-Fucosyltransferase (HMR_0864)
   Lc4Cer + GDP-L-fucose <-> Fuc-alpha1->2Gal-beta1->3GlcNAc-beta1->3Gal-beta1->4Glc-beta1-1'Cer + GDP + H+  (cytosol)

5. HMR 0867 (HMR_0867)
   Fuc-alpha1->2Gal-beta1->3GlcNAc-beta1->3Gal-beta1->4Glc-beta1-1'Cer + UDP-N-acetyl-D-galactosamine <-> Type IA glycolipid + H+ + UDP  (cytosol)

6. 3-Galactosyl-N-Acetylglucosaminide 4-Alpha-L-Fucosyltransferase (HMR_0870)
   Type IA glycolipid + GDP-L-fucose <-> (Gal)2 (GalNAc)1 (Glc)1 (GlcNAc)1 (LFuc)2 (Cer)1 + GDP + H+  (cytosol)

7. 4-Galactosyl-N-Acetylglucosaminide 3-Alpha-L-Fucosyltransferase (HMR_0878)
   Sialyl-3-paragloboside + GDP-L-fucose <-> IV3-a-NeuAc,III3-a-Fuc-nLc4Cer + GDP + H+  (cytosol)

8. Galactoside 2-Alpha-L-Fucosyltransferase (HMR_0908)
   Lactoisooctaosylceramide ((Gal)4 (Glc)1 (GlcNAc)3 (Cer)1) + GDP-L-fucose <-> Monofucosyllactoisooctaosylceramide + GDP  (cytosol)

9. Galactoside 2-Alpha-L-Fucosyltransferase (HMR_0909)
   Monofucosyllactoisooctaosylceramide + GDP-L-fucose <-> (Gal)4 (Glc)1 (GlcNAc)3 (LFuc)2 (Cer)1 + GDP  (cytosol)

10. 4-Galactosyl-N-Acetylglucosaminide 3-Alpha-L-Fucosyltransferase (HMR_0911)
   I-antigen + GDP-L-fucose <-> III3Fuc-nLc6Cer + GDP + H+  (cytosol)

11. UDP-Alpha-D-Galactose:Sphingosine 1-Beta-Galactosyltransferase (HMR_0912)
   Sphingosine cytosol + UDPgalactose <-> Psychosine(1+); Galactosylsphingosine + H+ + UDP  (cytosol)

12. RE2718 (RE2718C)
   Psychosine(1+); Galactosylsphingosine + 3'-Phosphoadenylyl sulfate <-> Psychosine sulfate + H+ + Adenosine 3',5'-bisphosphate  (cytosol)

13. RE2722 (RE2722C)
   Galactosyl glucosyl ceramide + 3'-Phosphoadenylyl sulfate <-> Lactosylceramide sulfate + Adenosine 3',5'-bisphosphate  (cytosol)

14. Re2675C2 (RE2675C2)
   Dihydroceramide (homo sapiens) + H+ + Nicotinamide adenine dinucleotide phosphate - reduced + O2 <-> Ceramide (homo sapiens) + 2 H2O + Nicotinamide adenine dinucleotide phosphate  (cytosol)

15. N-Acylsphingosine Galactosyltransferase (RE2677C_1)
   Ceramide (homo sapiens) + UDPgalactose <-> Galactocerebroside (homo sapiens) + H+ + UDP  (cytosol)

16. RE2666C (RE2666C_1)
   Galactocerebroside (homo sapiens) + UDPgalactose <-> Digalactosylceramide + H+ + UDP  (cytosol)

17. RE2677 (RE2677C)
   N-acylsphingosine + UDPgalactose <-> D-galactosyl-N-acylsphingosine + H+ + UDP  (cytosol)

18. RE2666 (RE2666C)
   D-galactosyl-N-acylsphingosine + UDPgalactose <-> Digalactosylceramide + H+ + UDP  (cytosol)

19. RE2677 (RE2677E)
   N-acylsphingosine + UDPgalactose <-> D-galactosyl-N-acylsphingosine + H+ + UDP  (extracellular space)

20. N-Acylsphingosine Galactosyltransferase (RE2677E_1)
   Ceramide (homo sapiens) + UDPgalactose <-> Galactocerebroside (homo sapiens) + H+ + UDP  (extracellular space)

21. RE2677 (RE2677G)
   N-acylsphingosine + UDPgalactose <-> D-galactosyl-N-acylsphingosine + H+ + UDP  (golgi apparatus)

22. N-Acylsphingosine Galactosyltransferase (RE2677G_1)
   Ceramide (homo sapiens) + UDPgalactose <-> Galactocerebroside (homo sapiens) + H+ + UDP  (golgi apparatus)

23. RE2677 (RE2677N)
   N-acylsphingosine + UDPgalactose <-> D-galactosyl-N-acylsphingosine + H+ + UDP  (nucleus)

24. N-Acylsphingosine Galactosyltransferase (RE2677N_1)
   Ceramide (homo sapiens) + UDPgalactose <-> Galactocerebroside (homo sapiens) + H+ + UDP  (nucleus)

25. RE2677 (RE2677R)
   N-acylsphingosine + UDPgalactose <-> D-galactosyl-N-acylsphingosine + H+ + UDP  (endoplasmic reticulum)

26. N-Acylsphingosine Galactosyltransferase (RE2677R_1)
   Ceramide (homo sapiens) + UDPgalactose <-> Galactocerebroside (homo sapiens) + H+ + UDP  (endoplasmic reticulum)

27. RE2680 (RE2680C)
   D-glucosyl-N-acylsphingosine + UDPgalactose <-> Galactosyl glucosyl ceramide + H+ + UDP  (cytosol)

28. Galactosylceramidase (RE2717L)
   Psychosine(1+); Galactosylsphingosine + H2O <-> D-Galactose + Sphingosine cytosol  (lysosome)

29. RE2718 (RE2718G)
   Psychosine(1+); Galactosylsphingosine + 3'-Phosphoadenylyl sulfate <-> Psychosine sulfate + H+ + Adenosine 3',5'-bisphosphate  (golgi apparatus)

30. RE2722 (RE2722G)
   Galactosyl glucosyl ceramide + 3'-Phosphoadenylyl sulfate <-> Lactosylceramide sulfate + Adenosine 3',5'-bisphosphate  (golgi apparatus)

31. Alpha-Galactosidase (HMR_0803)
   H2O + Trihexosyl ceramide (homo sapiens) <-> D-Galactose + Galactosyl glucosyl ceramide  (cytosol)

32. Beta-Galactosidase (HMR_0819)
   GA1 (homo sapiens) + H2O <-> GA2 (homo sapiens) + D-Galactose  (cytosol)

33. (N-Acetylneuraminyl)-Galactosylglucosylceramide N-Acetylgalactosaminyltransferase (HMR_0815)
   Galactosyl glucosyl ceramide + UDP-N-acetyl-D-galactosamine <-> GA2 (homo sapiens) + H+ + UDP  (cytosol)

34. Ganglioside Galactosyltransferase (HMR_0816)
   GA2 (homo sapiens) + UDPgalactose <-> GA1 (homo sapiens) + H+ + UDP  (cytosol)

35. Beta-Galactoside Alpha-2, 3-Sialyltransferase (HMR_0817)
   CMP-N-acetylneuraminate + GA1 (homo sapiens) <-> CMP + GM1b (homo sapiens) + H+  (cytosol)

36. HMR 0822 (HMR_0822)
   CMP-N-acetylneuraminate + GM1b (homo sapiens) <-> CMP + GD1c (homo sapiens) + H+  (cytosol)

37. HMR 0823 (HMR_0823)
   CMP-N-acetylneuraminate + GM1b (homo sapiens) <-> CMP + GD1a (homo sapiens) + H+  (cytosol)

38. Beta-Galactoside Alpha-2, 3-Sialyltransferase (HMR_0837)
   CMP-N-acetylneuraminate + Ganglioside GM1 (homo sapiens) <-> CMP + GD1a (homo sapiens) + H+  (cytosol)

39. HMR 0839 (HMR_0839)
   CMP-N-acetylneuraminate + GD1a (homo sapiens) <-> CMP + GT1a (homo sapiens) + H+  (cytosol)

40. Alpha-N-Acetylneuraminate Alpha-2, 8-Sialyltransferase (HMR_0854)
   CMP-N-acetylneuraminate + GT1a (homo sapiens) <-> CMP + GQ1b (homo sapiens) + H+  (cytosol)

41. HMR 0846 (HMR_0846)
   CMP-N-acetylneuraminate + GT1b (homo sapiens) <-> CMP + GQ1b (homo sapiens) + H+  (cytosol)

42. Exo-Alpha-Sialidase (HMR_0847)
   GQ1b (homo sapiens) + H2O <-> N-Acetylneuraminate + GT1b (homo sapiens)  (cytosol)

43. Exo-Alpha-Sialidase (HMR_0825)
   Ganglioside GM3 (homo sapiens) + H2O <-> N-Acetylneuraminate + Galactosyl glucosyl ceramide  (cytosol)

44. Beta-N-Acetylhexosaminidase (HMR_0821)
   GA2 (homo sapiens) + H2O <-> N-Acetyl-D-galactosamine + Galactosyl glucosyl ceramide  (cytosol)

45. Beta-N-Acetylhexosaminidase (HMR_0807)
   Globoside (homo sapiens) + H2O <-> N-Acetyl-D-galactosamine + Trihexosyl ceramide (homo sapiens)  (cytosol)

46. Alpha-N-Acetylgalactosaminidase (HMR_0811)
   N-Acetyl-D-galactosaminyl-N-Acetyl-D-galactosaminyl-1,3-D-galactosyl-1,4-D-galactosyl-1,4-D-glucosylceramide + H2O <-> N-Acetyl-D-galactosamine + Globoside (homo sapiens)  (cytosol)

47. Beta-N-Acetylhexosaminidase (HMR_0828)
   Ganglioside GM2 (homo sapiens) + H2O <-> N-Acetyl-D-galactosamine + Ganglioside GM3 (homo sapiens)  (cytosol)

48. Lactosylceramide Alpha-2, 3-Sialyltransferase (HMR_0824)
   CMP-N-acetylneuraminate + Galactosyl glucosyl ceramide <-> CMP + Ganglioside GM3 (homo sapiens) + H+  (cytosol)

49. (N-Acetylneuraminyl)-Galactosylglucosylceramide N-Acetylgalactosaminyltransferase (HMR_0827)
   Ganglioside GM3 (homo sapiens) + UDP-N-acetyl-D-galactosamine <-> Ganglioside GM2 (homo sapiens) + H+ + UDP  (cytosol)

50. Ganglioside Galactosyltransferase (HMR_0829)
   Ganglioside GM2 (homo sapiens) + UDPgalactose <-> Ganglioside GM1 (homo sapiens) + H+ + UDP  (cytosol)

51. Lactosylceramide Alpha-2, 3-Sialyltransferase (HMR_0820)
   CMP-N-acetylneuraminate + GA1 (homo sapiens) <-> CMP + Ganglioside GM1 (homo sapiens) + H+  (cytosol)

52. Beta-Galactosidase (HMR_0830)
   Ganglioside GM1 (homo sapiens) + H2O <-> D-Galactose + Ganglioside GM2 (homo sapiens)  (cytosol)

53. Lactosylceramide Alpha-2, 3-Sialyltransferase (HMR_0849)
   CMP-N-acetylneuraminate + GA2 (homo sapiens) <-> CMP + Ganglioside GM2 (homo sapiens) + H+  (cytosol)

54. Alpha-N-Acetylneuraminate Alpha-2, 8-Sialyltransferase (HMR_0851)
   CMP-N-acetylneuraminate + Ganglioside GM2 (homo sapiens) <-> CMP + GD2 (homo sapiens) + H+  (cytosol)

55. (N-Acetylneuraminyl)-Galactosylglucosylceramide N-Acetylgalactosaminyltransferase (HMR_0842)
   GD3 (homo sapiens) + UDP-N-acetyl-D-galactosamine <-> GD2 (homo sapiens) + H+ + UDP  (cytosol)

56. Ganglioside Galactosyltransferase (HMR_0843)
   GD2 (homo sapiens) + UDPgalactose <-> GD1b (homo sapiens) + H+ + UDP  (cytosol)

57. Beta-Galactoside Alpha-2, 3-Sialyltransferase (HMR_0844)
   CMP-N-acetylneuraminate + GD1b (homo sapiens) <-> CMP + GT1b (homo sapiens) + H+  (cytosol)

58. HMR 0848 (HMR_0848)
   CMP-N-acetylneuraminate + GT1b (homo sapiens) <-> CMP + GQ1balpha (homo sapiens) + H+  (cytosol)

59. Alpha-N-Acetylneuraminate Alpha-2, 8-Sialyltransferase (HMR_0853)
   CMP-N-acetylneuraminate + GD1a (homo sapiens) <-> CMP + GT1b (homo sapiens) + H+  (cytosol)

60. Alpha-N-Acetylneuraminate Alpha-2, 8-Sialyltransferase (HMR_0852)
   CMP-N-acetylneuraminate + Ganglioside GM1 (homo sapiens) <-> CMP + GD1b (homo sapiens) + H+  (cytosol)

61. Alpha-N-Acetylneuraminate Alpha-2, 8-Sialyltransferase (HMR_0841)
   CMP-N-acetylneuraminate + Ganglioside GM3 (homo sapiens) <-> CMP + GD3 (homo sapiens) + H+  (cytosol)

62. Alpha-N-Acetylneuraminate Alpha-2, 8-Sialyltransferase (HMR_0855)
   CMP-N-acetylneuraminate + GD3 (homo sapiens) <-> CMP + GT3 (homo sapiens) + H+  (cytosol)

63. Globotriaosylceramide 3-Beta-N-Acetylgalactosaminyltransferase (HMR_0805)
   Trihexosyl ceramide (homo sapiens) + UDP-N-acetyl-D-galactosamine <-> Globoside (homo sapiens) + H+ + UDP  (cytosol)

64. HMR 0809 (HMR_0809)
   Globoside (homo sapiens) + UDPgalactose <-> Galactosylgloboside (homo sapiens) + H+ + UDP  (cytosol)

65. Beta-Galactoside Alpha-2, 3-Sialyltransferase (HMR_0812)
   CMP-N-acetylneuraminate + Galactosylgloboside (homo sapiens) <-> Monosialylgalactosylgloboside + CMP  (cytosol)

66. Alpha-N-Acetylneuraminate Alpha-2, 8-Sialyltransferase (HMR_0814)
   Monosialylgalactosylgloboside + UDP-N-acetyl-D-galactosamine <-> V3(Neuac)2-Gb5Cer ((Gal)3 (GalNAc)1 (Glc)1 (Neu5Ac)2 (Cer)1) + UDP  (cytosol)

67. Globoside Alpha-N-Acetylgalactosaminyltransferase (HMR_0810)
   Globoside (homo sapiens) + UDP-N-acetyl-D-galactosamine <-> N-Acetyl-D-galactosaminyl-N-Acetyl-D-galactosaminyl-1,3-D-galactosyl-1,4-D-galactosyl-1,4-D-glucosylceramide + H+ + UDP  (cytosol)

68. Lactosylceramide 1, 3-N-Acetyl-Beta-D-Glucosaminyltransferase (HMR_0859)
   Galactosyl glucosyl ceramide + UDP-N-acetyl-D-glucosamine <-> (Gal)1 (Glc)1 (GlcNAc)1 (Cer)1 + H+ + UDP  (cytosol)

69. Glucosaminylgalactosylglucosylceramide Beta-Galactosyltransferase (HMR_0860)
   (Gal)1 (Glc)1 (GlcNAc)1 (Cer)1 + UDPgalactose <-> Lc4Cer + H+ + UDP  (cytosol)

70. HMR 0875 (HMR_0875)
   (Gal)1 (Glc)1 (GlcNAc)1 (Cer)1 + UDPgalactose <-> Paragloboside + H+ + UDP  (cytosol)

71. Neolactotetraosylceramide Alpha-2, 3-Sialyltransferase (HMR_0876)
   Paragloboside + CMP-N-acetylneuraminate <-> Sialyl-3-paragloboside + CMP + H+  (cytosol)

72. Alpha-N-Acetylneuraminate Alpha-2, 8-Sialyltransferase (HMR_0877)
   Sialyl-3-paragloboside + CMP-N-acetylneuraminate <-> 3',8'-LD1 + CMP + H+  (cytosol)

73. N-Acetyllactosaminide Beta-1, 3-N-Acetylglucosaminyltransferase (HMR_0889)
   Paragloboside + UDP-N-acetyl-D-glucosamine <-> NLc5Cer + H+ + UDP  (cytosol)

74. HMR 0890 (HMR_0890)
   NLc5Cer + UDPgalactose <-> I-antigen + H+ + UDP  (cytosol)

75. HMR 0906 (HMR_0906)
   I-antigen + UDP-N-acetyl-D-glucosamine <-> (Gal)3 (Glc)1 (GlcNAc)3 (Cer)1 + H+ + UDP  (cytosol)

76. HMR 0907 (HMR_0907)
   (Gal)3 (Glc)1 (GlcNAc)3 (Cer)1 + UDPgalactose <-> Lactoisooctaosylceramide ((Gal)4 (Glc)1 (GlcNAc)3 (Cer)1) + UDP  (cytosol)

77. HMR 0910 (HMR_0910)
   CMP-N-acetylneuraminate + I-antigen <-> VI3NeuAc-nLc6Cer + CMP + H+  (cytosol)

78. Globotriaosylceramide 3-Beta-N-Acetylgalactosaminyltransferase (HMR_0806)
   Trihexosyl ceramide (homo sapiens) + UDP-N-acetyl-D-galactosamine <-> Globoside (homo sapiens) + H+ + UDP  (lysosome)

79. Beta-N-Acetylhexosaminidase (HMR_0808)
   Globoside (homo sapiens) + H2O <-> N-Acetyl-D-galactosamine + Trihexosyl ceramide (homo sapiens)  (lysosome)

80. Beta-N-Acetylhexosaminidase (HMR_0836)
   Gm2A:Gm2-Ganglioside + H2O <-> Gm2A + N-Acetyl-D-galactosamine + Ganglioside GM3 (homo sapiens)  (lysosome)

81. HMR 0835 (HMR_0835)
   Gm2A + Ganglioside GM2 (homo sapiens) <-> Gm2A:Gm2-Ganglioside  (lysosome)